Fatty Acid Oxidation (SMP0374215)

Organism: Escherichia coli APEC O1
Category: Metabolite Pathway / Metabolic
Propagated by homology from SMP0000781

Summary:
Fatty acid oxidation is also known as beta-oxidation. The fatty acid oxidation pathway converts fatty acids into acetyl-CoA under both anaerobic and aerobic conditions. Enzymes in this pathway can process short and long chain fatty acids, both starting the conversion of acyl-CoA to enoyl-CoA. The pathway continues in a cycle, each turn removing two carbon atoms from the input acyl-CoA to produce acetyl-CoA and NADH. Fatty acids are an important source of energy because they can be reduced due to their anhydrous properties. In addition, fatty acid oxidation yields more energy when compared to carbohydrates.

References:
PMID 9748275, PMID 9097039, PMID 9278503, PMID 9205837, PMID 16738553, PMID 2191949, PMID 2204034, PMID 1699931, PMID 1460045, PMID 8107670, PMID 9097040, PMID 19165319